One subsystem of AGORA2 Staphylococcus epidermidis VCU037, a genome-scale metabolic model of Staphylococcus epidermidis VCU037, version 2.01: 14 reactions and 26 genes.

1. ATP:erythritol 4-phosphotransferase
   ATP + Erythritol <-> ADP + D-Erythritol 4-phosphate  (cytosol)
   Genes: SEVCU037_RS02785 or glpK [WP_001829522.1]

2. D-Fructose 1-Phosphate D-Glyceraldehyde-3-Phosphate-Lyase, EC 4.1.2.13
   D-Fructose 1-phosphate <-> Dihydroxyacetone phosphate + D-Glyceraldehyde  (cytosol)
   Genes: SEVCU037_RS00490

3. Triokinase, EC 2.7.1.28
   ATP + D-Glyceraldehyde -> ADP + Glyceraldehyde 3-phosphate + H+  (cytosol)
   Genes: SEVCU037_RS00625 or WP_002456652.1 or WP_002456129.1 or SEVCU037_RS05005

4. Fucokinase, EC 2.7.1.52
   ATP + L-fucose -> ADP + L-Fucose 1-phosphate + H+  (cytosol)
   Genes: pfkB [WP_002438878.1] or SEVCU037_RS10830

5. Hexokinase (D-Mannose:ATP), EC 2.7.1.1, 2.7.1.7
   ATP + D-Mannose -> ADP + H+ + D-Mannose 6-phosphate  (cytosol)

6. Mannose-6-Phosphate Isomerase, EC 5.3.1.8
   D-Mannose 6-phosphate <-> D-Fructose 6-phosphate  (cytosol)
   Genes: (WP_001829908.1 or SEVCU037_RS04105) or (manA [WP_001831892.1] or SEVCU037_RS00395)

7. ADP:D-fructose-6-phosphate 1-phosphotransferase
   ADP + D-Fructose 6-phosphate <-> AMP + D-Fructose 1,6-bisphosphate + H+  (cytosol)
   Genes: WP_002456726.1 or SEVCU037_RS03570 or WP_001832325.1

8. ITP:D-fructose-6-phosphate 1-phosphotransferase
   D-Fructose 6-phosphate + ITP(3-) <-> D-Fructose 1,6-bisphosphate + H+ + IDP(3-)  (cytosol)
   Genes: EQW00_RS11005 [WP_001832278.1] or SEVCU037_RS00210 or SEVCU037_RS00205

9. UTP:D-Fructose-6-Phosphate 1-Phosphotransferase
   D-Fructose 6-phosphate + UTP -> D-Fructose 1,6-bisphosphate + H+ + UDP  (cytosol)
   Genes: EQW00_RS11005 [WP_001832278.1] or SEVCU037_RS00210 or SEVCU037_RS00205

10. Phosphomannomutase, EC 5.4.2.8
   D-Mannose 1-phosphate <-> D-Mannose 6-phosphate  (cytosol)
   Genes: SEVCU037_RS04815

11. salicylaldehyde:NAD+ oxidoreductase
   H2O + NAD+ + Salicylaldehyde <-> 2 H+ + NADH + Salicylic acid, o-Hydroxybenzoic acid  (cytosol)
   Genes: SEVCU037_RS09365 or EQW00_RS07295 [WP_001831123.1]

12. xylose isomerase, EC 5.3.1.5
   D-glucose <-> D-Fructose  (cytosol)
   Genes: SEVCU037_RS01845 or EQW00_RS09345 [WP_001831993.1]

13. Hexokinase (D-Fructose:ATP), EC 2.7.1.1, 2.7.1.4
   ATP + D-Fructose -> ADP + D-Fructose 6-phosphate + H+  (cytosol)
   Genes: WP_002457063.1 or SEVCU037_RS10090

14. UTP:D-Tagatose 6-phosphate 1-phosphotransferase
   D-Tagatose 6-phosphate + UTP <-> H+ + D-Tagatose 1,6-biphosphate + UDP  (cytosol)
   Genes: SEVCU037_RS00205 or SEVCU037_RS00210 or EQW00_RS11005 [WP_001832278.1]

Subsystem: Fructose and mannose metabolism